SRR9221909.asm1 (Gibbons-Lab/2021_microbiome_course_data): Cell Envelope Biosynthesis, Cellulose Metabolism
Organism: an organism or community that the file does not name
3 reactions and 1 gene.
The model file names no subsystems; reactions are grouped by the subsystem or pathway that their identifiers have in BiGG, VMH, KEGG or MetaCyc, so a group may be only a fragment of its pathway.

1. Cellulose synthase  UDP forming
   H2O [cytosol] + 4 UDPglucose [cytosol] → Cellulose (n=4 repeating units) [periplasm] + 4 H+ [cytosol] + 4 UDP [cytosol]

2. Endo 1 4 D glucanase cellolose
   Cellulose (n=4 repeating units) + H2O → 2 Cellobiose  (periplasm)

3. Beta glucosidase  periplasmic
   Cellobiose + H2O → 2 D-Glucose  (periplasm)
   Genes: k79_122_146